AGORA2 Streptococcus pneumoniae INV104: Fructose and mannose metabolism
Organism: Streptococcus pneumoniae INV104
8 reactions and 8 genes.

reaction | equation | compartment | EC | gene rule | PMID
FBA2: D-Fructose 1-Phosphate D-Glyceraldehyde-3-Phosphate-Lyase | D-Fructose 1-phosphate ⇌ Dihydroxyacetone phosphate + D-Glyceraldehyde | cytosol | 4.1.2.13 | INV104_RS02960 | -
FCLPA: L-fuculose 1-phosphate aldolase | L-Fuculose 1-phosphate ⇌ Dihydroxyacetone phosphate + (S)-lactaldehyde | cytosol | 4.1.2.17 | INV104_RS10960 | -
FCI: L-fucose isomerase | L-fucose ⇌ L-fuculose | cytosol | 5.3.1.25 | INV104_RS10920 | -
FCLK: L-fuculokinase | ATP + L-fuculose → ADP + L-Fuculose 1-phosphate + proton | cytosol | 2.7.1.51 | INV104_RS10965 | -
HEX7: Hexokinase (D-Fructose:ATP) | ATP + D-Fructose → ADP + D-Fructose 6-phosphate + proton | cytosol | 2.7.1.1, 2.7.1.4 | INV104_RS08430 | -
M1PD: mannitol-1-phosphate 5-dehydrogenase | D-Mannitol 1-phosphate + Nicotinamide adenine dinucleotide ⇌ D-Fructose 6-phosphate + proton + Nicotinamide adenine dinucleotide - reduced | cytosol | 1.1.1.17 | INV104_RS02010 | -
MAN6PI: Mannose-6-Phosphate Isomerase | D-Mannose 6-phosphate ⇌ D-Fructose 6-phosphate | cytosol | 5.3.1.8 | INV104_RS03575 | -
MANA4: Alpha-galactosidase (EC 3.2.1.22) | Water + mannotriose (beta-1,4) ⇌ D-Galactose + Melibiose | cytosol | 3.2.1.22 | INV104_RS09390 | -

Genes: INV104_RS02960, INV104_RS10920, INV104_RS10965, INV104_RS10960, INV104_RS08430, INV104_RS02010, INV104_RS03575, INV104_RS09390